Prevotella_stercorea_DSM_18206 (opencobra/cobratoolbox): CoA synthesis
Organism: Leyella stercorea DSM 18206
9 reactions and 6 genes.

1. acyl-carrier protein synthase, EC 2.7.8.7
   apoprotein + CoA → acyl carrier protein + H+ + adenosine 3,5-bismonophosphate(4-)  (cytosol)

2. 3-methyl-2-oxobutanoate hydroxymethyltransferase, EC 2.1.2.11
   3-methyl-2-oxobutanoate + H2O + 5,10-Methylenetetrahydrofolate → 2-Dehydropantoate + 5,6,7,8-Tetrahydrofolate  (cytosol)
   Genes: g.23116.CDS.988

3. pantothenate synthase, EC 6.3.2.1
   beta-alanine + ATP + (R)-Pantoate → AMP + H+ + (R)-Pantothenate + Diphosphate  (cytosol)
   Genes: g.23116.CDS.633

4. Pantothenate Kinase, EC 2.7.1.33
   ATP + (R)-Pantothenate → D-4-Phosphopantothenate + ADP + H+  (cytosol)
   Genes: g.23116.CDS.1180

5. Phosphopantothenate-Cysteine Ligase, EC 6.3.2, 6.3.2.5
   D-4-Phosphopantothenate + ATP + L-cysteine → N-((R)-4-Phosphopantothenoyl)-L-cysteine + AMP + H+ + Diphosphate  (cytosol)
   Genes: g.23116.CDS.1121

6. Phosphopantothenoylcysteine Decarboxylase, EC 4.1.1.36
   N-((R)-4-Phosphopantothenoyl)-L-cysteine + H+ → CO2 + Pantetheine 4-phosphate  (cytosol)
   Genes: g.23116.CDS.1121 and g.23116.CDS.1121

7. Phosphopantetheine Adenylyltransferase (Ec 2.7.7.3)
   ATP + H+ + Pantetheine 4-phosphate → Dephospho-CoA + Diphosphate  (cytosol)
   Genes: g.23116.CDS.57

8. Dephospho Coenzyme A Kinase, EC 2.7.1.24
   ATP + Dephospho-CoA → ADP + CoA + H+  (cytosol)
   Genes: g.23116.CDS.830

9. (R)-4-Phosphopantothenate:L-Cysteine Ligase Ec:6.3.2.5
   D-4-Phosphopantothenate + CTP + L-cysteine → N-((R)-4-Phosphopantothenoyl)-L-cysteine + CMP + H+ + Diphosphate  (cytosol)
   Genes: g.23116.CDS.1121

Genes: g.23116.CDS.830, g.23116.CDS.988, g.23116.CDS.633, g.23116.CDS.1180, g.23116.CDS.1121, g.23116.CDS.57